SRR9205715.asm1 (Gibbons-Lab/2021_microbiome_course_data): Cofactor and Prosthetic Group Metabolism
Organism: an organism or community that the file does not name
21 reactions and 25 genes.
The model file names no subsystems; reactions are grouped by the subsystem or pathway that their identifiers have in BiGG, VMH, KEGG or MetaCyc, so a group may be only a fragment of its pathway.

1. Alkaline phosphatase (Dihydroneopterin)
   2-Amino-4-hydroxy-6-(erythro-1,2,3-trihydroxypropyl)dihydropteridine triphosphate + 3 H2O -> Dihydroneopterin + 2 H+ + 3 Phosphate  (cytosol)
   Genes: k141_155_350

2. GTP cyclohydrolase II
   GTP + 3 H2O -> 2 5 Diamino 6 hydroxy 4 5 phosphoribosylamino pyrimidine + Formate + 2 H+ + Diphosphate  (cytosol)
   Genes: k141_79_7

3. ATP:GTP 3'-diphosphotransferase, EC 2.7.6.5
   ATP + GTP -> AMP + Guanosine 3'-diphosphate 5'-triphosphate + H+  (cytosol)
   Genes: k141_102_128

4. 6-hydroxymethyl-dihydropterin pyrophosphokinase
   6-hydroxymethyl dihydropterin + ATP -> 6-hydroxymethyl-dihydropterin pyrophosphate + AMP + H+  (cytosol)
   Genes: k141_131_227

5. Lipoate-ATP adenylate transferase
   ATP + H+ + Lipoate -> Lipoyl-AMP + Diphosphate  (cytosol)
   Genes: k141_58_31

6. Nicotinamide ribonucleotide phosphohydrolase
   H2O + NMN -> Phosphate + N Ribosylnicotinamide  (cytosol)
   Genes: k141_131_57

7. Purine-nucleoside phosphorylase
   Phosphate + N Ribosylnicotinamide <-> Nicotinamide + Alpha-D-Ribose 1-phosphate + H+  (cytosol)
   Genes: k141_67_14

8. Nucleotide phosphatase
   Nicotinate D-ribonucleoside + Phosphate <-> Nicotinate + Alpha-D-Ribose 1-phosphate + H+  (cytosol)
   Genes: k141_67_14

9. Pantothenate synthase
   Beta-Alanine + ATP + (R)-Pantoate -> AMP + (R)-Pantothenate + Diphosphate + H+  (cytosol)
   Genes: k141_47_17

10. Phosphopantothenate-cysteine ligase
   D-4'-Phosphopantothenate + CTP + L-Cysteine -> N-((R)-4-Phosphopantothenoyl)-L-cysteine + CMP + Diphosphate + H+  (cytosol)
   Genes: k141_68_6

11. Pyridoxal kinase
   ATP + Pyridoxal -> ADP + Pyridoxal 5'-phosphate + H+  (cytosol)
   Genes: k141_45_147

12. Riboflavin kinase
   ATP + Riboflavin C17H20N4O6 -> ADP + FMN C17H19N4O9P + H+  (cytosol)
   Genes: k141_131_93

13. FMN adenylyltransferase
   ATP + FMN C17H19N4O9P + H+ -> Flavin adenine dinucleotide oxidized + Diphosphate  (cytosol)
   Genes: k141_131_93

14. Riboflavin synthase
   4-(1-D-Ribitylamino)-5-aminouracil + 3,4-dihydroxy-2-butanone 4-phosphate -> 6,7-Dimethyl-8-(1-D-ribityl)lumazine + 2 H2O + Phosphate  (cytosol)
   Genes: k141_47_38

15. Staphyloferrin A Mediated Iron Acquisition
   Fe2+ + Staphyloferrin A <-> Iron bound extracellular staphyloferrin A  (extracellular space)
   Genes: k141_134_310

16. Staphyloferrin B Mediated Iron Acquisition
   Fe2+ + Staphyloferrin B <-> Iron bound extracellular staphyloferrin B  (extracellular space)
   Genes: k141_134_310

17. Superoxide dismutase
   2 Superoxide anion + 2 H+ -> Hydrogen peroxide + O2  (cytosol)
   Genes: k141_124_266

18. Hydrogen peroxide reductase (thioredoxin), EC 1.11.1.15, 1.11.1.16
   Hydrogen peroxide + Reduced thioredoxin -> 2 H2O + Oxidized thioredoxin  (cytosol)
   Genes: k141_102_154 or k141_123_256 or k141_124_10 or k141_127_19 or k141_134_120 or (k141_102_154 and k141_123_256) or (k141_102_154 and k141_127_19) or (k141_127_19 and k141_74_75) or (k141_134_120 and k141_74_75) or (k141_102_154 and k141_123_256 and k141_127_19) or (k141_123_256 and k141_123_257 and k141_134_120)

19. Glycine-cleavage complex
   GcvH N6-(lipoyl)lysine + Glycine + H+ -> CO2 + S-Aminomethyldihydrolipoylprotein (gcvH)  (cytosol)
   Genes: k141_131_80 and k141_148_274

20. Glycine cleavage complex
   S-Aminomethyldihydrolipoylprotein (gcvH) + 5,6,7,8-Tetrahydrofolate -> Dihydrolipolprotein (gcvH) + 5,10-Methylenetetrahydrofolate + Ammonium  (cytosol)
   Genes: k141_131_80 and k141_74_99

21. Glycine-cleavage complex
   Dihydrolipolprotein (gcvH) + Nicotinamide adenine dinucleotide <-> GcvH N6-(lipoyl)lysine + H+ + Nicotinamide adenine dinucleotide - reduced  (cytosol)
   Genes: k141_131_80 and k141_58_32